Glycine, serine and threonine metabolism in Lactiplantibacillus plantarum
Subsystem of Lactobacillus plantarum strain B21 (Tjmoutinho/Lactobacillus), a genome-scale metabolic model of Lactiplantibacillus plantarum. It holds 21 reactions and 31 genes.
The model file names no subsystems; reactions are grouped by the subsystem or pathway that their identifiers have in BiGG, VMH, KEGG or MetaCyc, so a group may be only a fragment of its pathway.

reaction | equation | compartment | EC | gene rule | PMID
ATP:L-aspartate 4-phosphotransferase | ATP + L-Aspartate <-> ADP + 4-Phospho-L-aspartate | cytosol | 2.7.2.4 | (1590_._144_._peg_._2034 or 1590_._144_._peg_._852) or 1590_._144_._peg_._471 | -
L-Aspartate-4-semialdehyde:NADP+ oxidoreductase (phosphorylating) | NADPH + H+ + 4-Phospho-L-aspartate -> NADP + Phosphate + L-Aspartate4-semialdehyde | cytosol | 1.2.1.11 | 1590_._144_._peg_._2251 or 1590_._144_._peg_._2251 | -
L-Homoserine:NAD+ oxidoreductase | NAD + L-Homoserine <-> NADH + H+ + L-Aspartate4-semialdehyde | cytosol | 1.1.1.3 | (1590_._144_._peg_._2224 or 1590_._144_._peg_._511) or (1590_._144_._peg_._2224 or 1590_._144_._peg_._511) | -
L-Homoserine:NADP+ oxidoreductase | NADP + L-Homoserine <-> NADPH + H+ + L-Aspartate4-semialdehyde | cytosol | 1.1.1.3 | (1590_._144_._peg_._2224 or 1590_._144_._peg_._511) or (1590_._144_._peg_._2224 or 1590_._144_._peg_._511) | -
ATP:(R)-glycerate 3-phosphotransferase | ATP + Glycerate <-> ADP + H+ + 3-Phosphoglycerate | cytosol | 2.7.1.31 | 1590_._144_._peg_._2835 | -
3-Phospho-D-glycerate:NAD+ 2-oxidoreductase | NAD + 3-Phosphoglycerate <-> NADH + H+ + 3-Phosphonooxypyruvate | cytosol | 1.1.1.95 | 1590_._144_._peg_._181 or 1590_._144_._peg_._2431 | -
3-Phosphoserine:2-oxoglutarate aminotransferase | 2-Oxoglutarate + phosphoserine <-> L-Glutamate + 3-Phosphonooxypyruvate | cytosol | 2.6.1.52 | 1590_._144_._peg_._182 | -
D-Glycerate:NADP+ 2-oxidoreductase | NADP + Glycerate <-> NADPH + H+ + Hydroxypyruvate | cytosol | 1.1.1.79, 1.1.1.81 | 1590_._144_._peg_._656 or 1590_._144_._peg_._656 | -
D-Glycerate:NAD+ 2-oxidoreductase | NAD + Glycerate <-> NADH + H+ + Hydroxypyruvate | cytosol | 1.1.1.26, 1.1.1.29, 1.1.1.81 | 1590_._144_._peg_._656 or 1590_._144_._peg_._656 or 1590_._144_._peg_._656 | -
ATP:L-homoserine O-phosphotransferase | ATP + L-Homoserine <-> ADP + H+ + O-Phospho-L-homoserine | cytosol | 2.7.1.39 | 1590_._144_._peg_._512 | -
O-phospho-L-homoserine phosphate-lyase (adding water;L-threonine-forming) | H2O + O-Phospho-L-homoserine -> Phosphate + L-Threonine | cytosol | 4.2.3.1, 4.2.99.2 | 1590_._144_._peg_._2403 | -
L-Arginine:glycine amidinotransferase | Glycine + L-Arginine <-> Ornithine + Glycocyamine | cytosol | 2.1.4.1 | 1590_._144_._peg_._2274 or 1590_._144_._peg_._3051 or 1590_._144_._peg_._3115 | -
rxn12191 | NADP + Choline <-> NADPH + H+ + Betaine aldehyde | cytosol | 1.1.1.-, 1.1.1.1 | 1590_._144_._peg_._1430 or 1590_._144_._peg_._2505 or 1590_._144_._peg_._2651 or 1590_._144_._peg_._2734 or 1590_._144_._peg_._299 or 1590_._144_._peg_._3158 | -
choline dehydrogenase | NAD + Choline <-> NADH + H+ + Betaine aldehyde | cytosol | 1.1.1.1 | 1590_._144_._peg_._1430 or 1590_._144_._peg_._2505 or 1590_._144_._peg_._2651 or 1590_._144_._peg_._2734 or 1590_._144_._peg_._299 or 1590_._144_._peg_._3158 | -
L-cystathionine cysteine-lyase (deaminating; 2-oxobutanoate-forming) | H2O + Cystathionine -> NH3 + L-Cysteine + 2-Oxobutyrate | cytosol | 4.4.1.1 | 1590_._144_._peg_._227 | -
L-serine hydro-lyase (adding hydrogen sulfide, L-cysteine-forming) | L-Serine + H+ + H2S <-> H2O + L-Cysteine | cytosol | 4.2.1.22 | 1590_._144_._peg_._228 | -
D-serine ammonia-lyase | D-Serine -> NH3 + Pyruvate | cytosol | 4.3.1.18 | 1590_._144_._peg_._2419 | -
L-serine ammonia-lyase | L-Serine -> NH3 + Pyruvate | cytosol | 4.2.1.13, 4.3.1.17, 4.3.1.19 | 1590_._144_._peg_._449 and 1590_._144_._peg_._450 | -
5,10-Methylenetetrahydrofolate:glycine hydroxymethyltransferase | H2O + Glycine + 5-10-Methylenetetrahydrofolate <-> L-Serine + Tetrahydrofolate | cytosol | 2.1.2.1 | 1590_._144_._peg_._2091 | -
L-serine hydro-lyase [adding 1-C-(indol-3-yl)glycerol 3-phosphate; L-tryptophan and glyceraldehyde-3-phosphate-forming] | L-Serine + Indoleglycerol phosphate -> H2O + L-Tryptophan + Glyceraldehyde3-phosphate | cytosol | 4.2.1.20 | 1590_._144_._peg_._1425 and 1590_._144_._peg_._1426 | -
S-aminomethyldihydrolipoylprotein:(6S)-tetrahydrofolate aminomethyltransferase (ammonia-forming) | Tetrahydrofolate + S-Aminomethyldihydrolipoylprotein -> NH3 + 5-10-Methylenetetrahydrofolate + Dihydrolipolprotein | cytosol | 2.1.2.10 | 1590_._144_._peg_._2369 | -

Genes: 1590_._144_._peg_._449, 1590_._144_._peg_._450, 1590_._144_._peg_._2034, 1590_._144_._peg_._852, 1590_._144_._peg_._471, 1590_._144_._peg_._2835, 1590_._144_._peg_._2091, 1590_._144_._peg_._2224, 1590_._144_._peg_._511, 1590_._144_._peg_._2251, 1590_._144_._peg_._656, 1590_._144_._peg_._512, 1590_._144_._peg_._2274, 1590_._144_._peg_._3051, 1590_._144_._peg_._3115, 1590_._144_._peg_._1430, 1590_._144_._peg_._2505, 1590_._144_._peg_._2651, 1590_._144_._peg_._2734, 1590_._144_._peg_._299, 1590_._144_._peg_._3158, 1590_._144_._peg_._2403, 1590_._144_._peg_._228, 1590_._144_._peg_._181, 1590_._144_._peg_._2431, 1590_._144_._peg_._2369, 1590_._144_._peg_._227, 1590_._144_._peg_._2419, 1590_._144_._peg_._1425, 1590_._144_._peg_._1426, 1590_._144_._peg_._182